model_modified (SysBioChalmers/EnzymeConstrained_humanModels): Cysteine and methionine metabolism
Organism: Homo sapiens
33 reactions and 43 genes.

- H2O + SAH -> adenosine + homocysteine in the cytosol. HMR_3877 (EC 3.3.1.1), encoded by AHCY or AHCYL2 or AHCYL1. PMID 8093102.
- homocysteine + serine -> H2O + L-cystathionine in the cytosol. HMR_3879 (EC 4.2.1.22), encoded by CBS. PMID 681363.
- H2O + L-cystathionine -> 2-oxobutyrate + cysteine + H+ + NH3 in the cytosol. HMR_3881 (EC 4.4.1.1), encoded by CTH. PMID 10212249, 629532.
- AKG + cysteine <-> glutamate + mercaptopyruvate in the cytosol. HMR_3912 (EC 2.6.1.1, 2.6.1.3), encoded by GOT1 or GOT2. PMID 7426616, 7719646.
- 3-sulfopyruvate + glutamate <-> AKG + L-cysteate in the cytosol. HMR_8066 (EC 2.6.1.1, 2.6.1.3), encoded by GOT1 or GOT2.
- H+ + mercaptopyruvate + sulfite -> H2S2O3 + pyruvate in the cytosol. HMR_3928 (EC 2.8.1.2), encoded by MPST or TST. PMID 1953758, 851908.
- cysteine + H2O <-> H+ + H2S + NH4+ + pyruvate in the cytosol. L-Cysteine L-Homocysteine-Lyase (Deaminating) (EC 4.4.1.1), encoded by CTH. PMID 10212249, 629532.
- H+ + H2S + serine -> cysteine + H2O in the cytosol. HMR_4323 (EC 4.2.1.22), encoded by CBS. PMID 681363.
- cystine + H+ + NADPH <-> 2 cysteine + NADP+ in the cytosol. HMR_3995 (EC 1.8.1.9), encoded by ATG9B or TXNRD2 or TXNRD3 or TXNRD1. PMID 18042542.
- cysteine + H2O -> 2 H+ + H2S + NH3 + pyruvate in the cytosol. HMR_4302 (EC 4.4.1.1, 4.4.1.8), encoded by CTH. PMID 10212249, 629532.
- mercaptopyruvate + sulfite -> pyruvate + thiosulfate in the cytosol. 3-Mercaptopyruvate:Cyanide Sulfurtransferase (EC 2.8.1.2), encoded by MPST or TST.
- hydrogen-cyanide + mercaptopyruvate -> H+ + pyruvate + thiocyanate in the cytosol. HMR_6518 (EC 2.8.1.2), encoded by MPST or TST.
- 3-mercaptolactate + NAD+ <-> H+ + mercaptopyruvate + NADH in the cytosol. HMR_6519 (EC 1.1.1.27), encoded by LDHB or UEVLD or LDHC or LDHAL6A or LDHAL6B.
- 5-methyl-THF + homocysteine -> H+ + methionine + THF in the cytosol. HMR_3917 (EC 2.1.1.13), encoded by MTR. PMID 7961628, 9013615.
- ATP + H2O + methionine -> Pi + PPi + SAM in the cytosol. HMR_3875 (EC 2.5.1.6), encoded by MAT2B or MAT1A or MAT2A. PMID 7213623.
- H2O + N-acetylmethionine <-> acetate + methionine in the cytosol. HMR_3919 (EC 3.5.1.14), encoded by ABHD14A-ACY1 or ACY1. PMID 9518469.
- H2O + methionine + O2 -> 4-methylthio-2-oxobutanoic acid + H+ + H2O2 + NH3 in the cytosol. HMR_5390 (EC 1.4.3.2), encoded by IL4I1.
- H2O + homocysteine-thiolactone <-> H+ + homocysteine in the cytosol. HMR_3920 (EC 3.1.1.2), encoded by PON1 or PON3 or PON2. PMID 12234471, 11226414.
- PAPS + thioredoxin -> oxidized thioredoxin + PAP + sulfite in the cytosol. HMR_5381, encoded by SULT1A3.
- methylthioribose-1p -> S-methyl-5-thio-D-ribulose-1-phosphate in the cytosol. HMR_5385 (EC 5.3.1.23), encoded by MRI1.
- S-methyl-5-thio-D-ribulose-1-phosphate -> 2,3-diketo-5-methylthiopentyl-1-phosphate + H2O in the cytosol. HMR_5386 (EC 4.2.1.109), encoded by APIP.
- 2,3-diketo-5-methylthiopentyl-1-phosphate + H2O -> 1,2-dihydroxy-5-(methylthio)pent-1-en-3-one + Pi in the cytosol. 5- (Methylthio)-2, 3-Dioxopentyl-Phosphate Phosphohydrolase (Isomerizing) (EC 3.1.3.77), encoded by ENOPH1.
- 1,2-dihydroxy-5-(methylthio)pent-1-en-3-one + O2 -> 3-(methylthio)propionic acid + CO + formate + 2 H+ in the cytosol. HMR_5388 (EC 1.13.11.53), encoded by ADI1.
- 1,2-dihydroxy-5-(methylthio)pent-1-en-3-one + O2 -> 4-methylthio-2-oxobutanoic acid + formate + 2 H+ in the cytosol. 1, 2-Dihydroxy-5- (Methylthio)Pent-1-En-3-One:Oxygen Oxidoreductase (Formate-Forming) (EC 1.13.11.54), encoded by ADI1.
- CoA + H+ + N-acetylmethionine <-> acetyl-CoA + methionine in the mitochondria. HMR_5418 (EC 2.3.1.1), encoded by NAGS. PMID 12594532, 12459178.
- CoA + H+ + N-acetyl-L-cysteine <-> acetyl-CoA + cysteine in the mitochondria. HMR_5419 (EC 2.3.1.1), encoded by NAGS. PMID 8898873, 7126172.
- hydrogen-cyanide + thiosulfate <-> H+ + sulfite + thiocyanate in the mitochondria. HMR_6520 (EC 2.8.1.1), encoded by MPST or TST. PMID 1953758, 9070219.
- H2O + O2 + sulfite -> H2O2 + sulfate in the mitochondria. HMR_4189 (EC 1.8.3.1), encoded by SUOX. PMID 12763039, 16475804, 17459792.
- dehydroalanine + H+ + NADPH + PAPS -> L-cysteate + NADP+ + PAP in the cytosol. HMR_8062, encoded by SULT1A3.
- (S)-3-sulfolactate + NAD+ <-> 3-sulfopyruvate + H+ + NADH in the cytosol. HMR_8068 (EC 1.1.1.37), encoded by MDH1 or MDH1B.
- (S)-3-sulfolactate + NAD+ <-> 3-sulfopyruvate + H+ + NADH in the mitochondria. HMR_8069 (EC 1.1.1.37), encoded by MDH2.
- 3-sulfopyruvate + glutamate <-> AKG + L-cysteate in the mitochondria. HMR_8067 (EC 2.6.1.1, 2.6.1.3), encoded by GOT2.
- DNA + SAM -> DNA-5-methylcytosine + H+ + SAH in the nucleus. HMR_8641 (EC 2.1.1.37), encoded by DNMT3B or TRDMT1 or DNMT3A or DNMT1 or DNMT3L.